nicotine biosynthesis in an organism or community that the file does not name
Subsystem of output_pathwaytools_UTI89 (PaulineGHG/aucomana), a genome-scale metabolic model of an organism or community that the file does not name. It holds 3 reactions and 3 genes.

1. L-aspartate oxidase (L-ASPARTATE-OXID-RXN)
   L-aspartate + dioxygen => H+ + 2-iminosuccinate + hydrogen peroxide  (cytosol)
   Genes: (UTI89_C0747) or (UTI89_C2896)

2. quinolinate synthetase A (QUINOLINATE-SYNTHA-RXN)
   2-iminosuccinate + glycerone phosphate => quinolinate + 2 H2O + phosphate  (cytosol)
   Genes: UTI89_C0747

3. nicotinate-nucleotide pyrophosphorylase (carboxylating) (QUINOPRIBOTRANS-RXN)
   5-phospho-α-D-ribose 1-diphosphate + quinolinate + 2 H+ => CO2 + β-nicotinate D-ribonucleotide + diphosphate  (cytosol)
   Genes: UTI89_C0117

Genes: UTI89_C0747, UTI89_C2896, UTI89_C0117